Peptidoglycan biosynthesis - Prochlorococcus marinus MIT 9313
KEGG pathway pmt00550
Organism: Prochlorococcus marinus MIT 9313 (Prokaryotes > Bacteria > Cyanobacteriota > Prochlorococcus)
Derived from the reference map by orthology, which does not show that the pathway is active here.
Class: Metabolism > Glycan biosynthesis and metabolism

Reactions:
- UDP-N-acetyl-alpha-D-glucosamine => UDP-N-acetyl-3-(1-carboxyvinyl)-D-glucosamine. Phosphoenolpyruvate + UDP-N-acetyl-alpha-D-glucosamine <=> UDP-N-acetyl-3-(1-carboxyvinyl)-D-glucosamine + Orthophosphate (R00660, EC 2.5.1.7). Catalysed by UDP-N-acetylglucosamine 1-carboxyvinyltransferase: PMT_0332.
- UDP-N-acetyl-3-(1-carboxyvinyl)-D-glucosamine => UDP-N-acetylmuramate. UDP-N-acetylmuramate + NAD+ <=> UDP-N-acetyl-3-(1-carboxyvinyl)-D-glucosamine + NADH + H+ (R03191, EC 1.3.1.98). Catalysed by UDP-N-acetylmuramate dehydrogenase: PMT_0026.
- UDP-N-acetylmuramate => UDP-N-acetylmuramoyl-L-alanine. ATP + UDP-N-acetylmuramate + L-Alanine <=> ADP + Orthophosphate + UDP-N-acetylmuramoyl-L-alanine (R03193, EC 6.3.2.8). Catalysed by UDP-N-acetylmuramate--alanine ligase: PMT_0027.
- UDP-N-acetylmuramoyl-L-alanine => UDP-N-acetylmuramoyl-L-alanyl-D-glutamate. ATP + UDP-N-acetylmuramoyl-L-alanine + D-Glutamate <=> ADP + Orthophosphate + UDP-N-acetylmuramoyl-L-alanyl-D-glutamate (R02783, EC 6.3.2.9). Catalysed by UDP-N-acetylmuramoylalanine--D-glutamate ligase: PMT_1434.
- UDP-N-acetylmuramoyl-L-alanyl-gamma-D-glutamyl-L-lysine + D-Alanyl-D-alanine => UDPMurNAc(oyl-L-Ala-D-gamma-Glu-L-Lys-D-Ala-D-Ala). ATP + UDP-N-acetylmuramoyl-L-alanyl-gamma-D-glutamyl-L-lysine + D-Alanyl-D-alanine <=> ADP + Orthophosphate + UDPMurNAc(oyl-L-Ala-D-gamma-Glu-L-Lys-D-Ala-D-Ala) (R04573, EC 6.3.2.10). Catalysed by UDP-N-acetylmuramoyl-tripeptide--D-alanyl-D-alanine ligase: PMT_0401.
- UDPMurNAc(oyl-L-Ala-D-gamma-Glu-L-Lys-D-Ala-D-Ala) + di-trans,poly-cis-Undecaprenyl phosphate => MurAc(oyl-L-Ala-D-gamma-Glu-L-Lys-D-Ala-D-Ala)-diphospho-undecaprenol. UDPMurNAc(oyl-L-Ala-D-gamma-Glu-L-Lys-D-Ala-D-Ala) + di-trans,poly-cis-Undecaprenyl phosphate <=> UMP + MurAc(oyl-L-Ala-D-gamma-Glu-L-Lys-D-Ala-D-Ala)-diphospho-undecaprenol (R05629, EC 2.7.8.13). Catalysed by phospho-N-acetylmuramoyl-pentapeptide-transferase: PMT_2264.
- MurAc(oyl-L-Ala-D-gamma-Glu-L-Lys-D-Ala-D-Ala)-diphospho-undecaprenol => Undecaprenyl-diphospho-N-acetylmuramoyl-(N-acetylglucosamine)-L-alanyl-gamma-D-glutamyl-L-lysyl-D-alanyl-D-alanine. MurAc(oyl-L-Ala-D-gamma-Glu-L-Lys-D-Ala-D-Ala)-diphospho-undecaprenol + UDP-N-acetyl-alpha-D-glucosamine <=> Undecaprenyl-diphospho-N-acetylmuramoyl-(N-acetylglucosamine)-L-alanyl-gamma-D-glutamyl-L-lysyl-D-alanyl-D-alanine + UDP (R05662, EC 2.4.1.227). Catalysed by UDP-N-acetylglucosamine--N-acetylmuramyl-(pentapeptide) pyrophosphoryl-undecaprenol N-acetylglucosamine transferase: PMT_2101.
- UDP-N-acetylmuramoyl-L-alanyl-D-glutamate => UDP-N-acetylmuramoyl-L-alanyl-gamma-D-glutamyl-meso-2,6-diaminopimelate. ATP + UDP-N-acetylmuramoyl-L-alanyl-D-glutamate + meso-2,6-Diaminoheptanedioate <=> ADP + Orthophosphate + UDP-N-acetylmuramoyl-L-alanyl-gamma-D-glutamyl-meso-2,6-diaminopimelate (R02788, EC 6.3.2.13). Catalysed by UDP-N-acetylmuramoyl-L-alanyl-D-glutamate--2,6-diaminopimelate ligase: PMT_0230.
- UDP-N-acetylmuramoyl-L-alanyl-gamma-D-glutamyl-meso-2,6-diaminopimelate + D-Alanyl-D-alanine => UDP-N-acetylmuramoyl-L-alanyl-D-glutamyl-6-carboxy-L-lysyl-D-alanyl-D-alanine. ATP + UDP-N-acetylmuramoyl-L-alanyl-gamma-D-glutamyl-meso-2,6-diaminopimelate + D-Alanyl-D-alanine <=> ADP + Orthophosphate + UDP-N-acetylmuramoyl-L-alanyl-D-glutamyl-6-carboxy-L-lysyl-D-alanyl-D-alanine (R04617, EC 6.3.2.10). Catalysed by UDP-N-acetylmuramoyl-tripeptide--D-alanyl-D-alanine ligase: PMT_0401.
- UDP-N-acetylmuramoyl-L-alanyl-D-glutamyl-6-carboxy-L-lysyl-D-alanyl-D-alanine + di-trans,poly-cis-Undecaprenyl phosphate => Undecaprenyl-diphospho-N-acetylmuramoyl-L-alanyl-D-glutamyl-meso-2,6-diaminopimeloyl-D-alanyl-D-alanine. UDP-N-acetylmuramoyl-L-alanyl-D-glutamyl-6-carboxy-L-lysyl-D-alanyl-D-alanine + di-trans,poly-cis-Undecaprenyl phosphate <=> UMP + Undecaprenyl-diphospho-N-acetylmuramoyl-L-alanyl-D-glutamyl-meso-2,6-diaminopimeloyl-D-alanyl-D-alanine (R05630, EC 2.7.8.13). Catalysed by phospho-N-acetylmuramoyl-pentapeptide-transferase: PMT_2264.
- Undecaprenyl-diphospho-N-acetylmuramoyl-L-alanyl-D-glutamyl-meso-2,6-diaminopimeloyl-D-alanyl-D-alanine => Undecaprenyl-diphospho-N-acetylmuramoyl-(N-acetylglucosamine)-L-alanyl-D-glutamyl-meso-2,6-diaminopimeloyl-D-alanyl-D-alanine. Undecaprenyl-diphospho-N-acetylmuramoyl-L-alanyl-D-glutamyl-meso-2,6-diaminopimeloyl-D-alanyl-D-alanine + UDP-N-acetyl-alpha-D-glucosamine <=> Undecaprenyl-diphospho-N-acetylmuramoyl-(N-acetylglucosamine)-L-alanyl-D-glutamyl-meso-2,6-diaminopimeloyl-D-alanyl-D-alanine + UDP (R05032, EC 2.4.1.227). Catalysed by UDP-N-acetylglucosamine--N-acetylmuramyl-(pentapeptide) pyrophosphoryl-undecaprenol N-acetylglucosamine transferase: PMT_2101.
- UDP-N-acetyl-3-(1-carboxyvinyl)-D-glucosamine => UDP-N-acetylmuramate. UDP-N-acetylmuramate + NADP+ <=> UDP-N-acetyl-3-(1-carboxyvinyl)-D-glucosamine + NADPH + H+ (R03192, EC 1.3.1.98). Catalysed by UDP-N-acetylmuramate dehydrogenase: PMT_0026.
- D-Alanine <=> D-Alanyl-D-alanine. ATP + 2 D-Alanine <=> ADP + Orthophosphate + D-Alanyl-D-alanine (R01150, EC 6.3.2.4). Catalysed by D-alanine-D-alanine ligase: PMT_0322.
- trans,trans-Farnesyl diphosphate => di-trans,poly-cis-Undecaprenyl diphosphate. trans,trans-Farnesyl diphosphate + 8 Isopentenyl diphosphate <=> di-trans,poly-cis-Undecaprenyl diphosphate + 8 Diphosphate (R06447, EC 2.5.1.31). Catalysed by undecaprenyl diphosphate synthase: PMT_1057.
- di-trans,poly-cis-Undecaprenyl diphosphate => di-trans,poly-cis-Undecaprenyl phosphate. di-trans,poly-cis-Undecaprenyl diphosphate + H2O <=> di-trans,poly-cis-Undecaprenyl phosphate + Orthophosphate (R05627, EC 3.6.1.27). Catalysed by undecaprenyl-diphosphatase: PMT_0180.

Other genes on the map:
- PMT_0271: putative penicillin binding protein [K05366; EC 2.4.99.28, 3.4.16.4]
- PMT_1475: Cell division protein FtsW [K03588; EC 2.4.99.28]
- PMT_1708: Alternative locus ID:P9313_21731 [K05837; EC 2.4.99.28]
- PMT_0048: Putative penicillin-binding protein [K05515; EC 3.4.16.4]
- PMT_1249: putative peptidoglycan synthetase (pbp transpeptidase domain) [K03587; EC 3.4.16.4]
- PMT_0720: putative D-Ala-D-Ala carboxypeptidase 3 (S13) family [K07259; EC 3.4.16.4, 3.4.21.-]
- PMT_0576: putative carboxypeptidase [K07260; EC 3.4.17.14]
